Pathway: Metabolic pathways - Gordonia sp. NB41Y (part 2 of 2)
KEGG pathway gon01100
Organism: Gordonia sp. NB41Y (Prokaryotes > Bacteria > Actinomycetota > Gordonia)
Genes are placed on KEGG's reference pathway by orthology. The organism may not use every step.
Only part of this genome's gene assignments is listed here.

Further reactions
  5-Amino-6-(1-D-ribitylamino)uracil + L-3,4-Dihydroxybutan-2-one 4-phosphate <=> 6,7-Dimethyl-8-(D-ribityl)lumazine. 5-Amino-6-(1-D-ribitylamino)uracil + L-3,4-Dihydroxybutan-2-one 4-phosphate <=> 6,7-Dimethyl-8-(D-ribityl)lumazine + 2 H2O + Orthophosphate (R04457, EC 2.5.1.78). Catalysed by 6,7-dimethyl-8-ribityllumazine synthase: ribH (Q9K23_01425).
  Aminoimidazole ribotide <=> 4-Amino-2-methyl-5-(phosphooxymethyl)pyrimidine. Aminoimidazole ribotide + S-Adenosyl-L-methionine <=> 4-Amino-2-methyl-5-(phosphooxymethyl)pyrimidine + 5'-Deoxyadenosine + L-Methionine + Formate + CO (R03472, EC 4.1.99.17). Catalysed by phosphomethylpyrimidine synthase: thiC (Q9K23_09155).
  (2S,4S)-4-Hydroxy-2,3,4,5-tetrahydrodipicolinate <=> 2,3,4,5-Tetrahydrodipicolinate. 2,3,4,5-Tetrahydrodipicolinate + NAD+ + H2O <=> (2S,4S)-4-Hydroxy-2,3,4,5-tetrahydrodipicolinate + NADH + H+ (R04198, EC 1.17.1.8). Catalysed by 4-hydroxy-tetrahydrodipicolinate reductase: dapB (Q9K23_02320).
  (2S,4S)-4-Hydroxy-2,3,4,5-tetrahydrodipicolinate <=> 2,3,4,5-Tetrahydrodipicolinate. 2,3,4,5-Tetrahydrodipicolinate + NADP+ + H2O <=> (2S,4S)-4-Hydroxy-2,3,4,5-tetrahydrodipicolinate + NADPH + H+ (R04199, EC 1.17.1.8). Catalysed by 4-hydroxy-tetrahydrodipicolinate reductase: dapB.
  LL-2,6-Diaminoheptanedioate <=> meso-2,6-Diaminoheptanedioate (R02735, EC 5.1.1.7). Catalysed by diaminopimelate epimerase: dapF (Q9K23_02140).
  2,3,4,5-Tetrahydrodipicolinate <=> N-Succinyl-2-L-amino-6-oxoheptanedioate. Succinyl-CoA + 2,3,4,5-Tetrahydrodipicolinate + H2O <=> CoA + N-Succinyl-2-L-amino-6-oxoheptanedioate (R04365, EC 2.3.1.117). Catalysed by 2,3,4,5-tetrahydropyridine-2,6-dicarboxylate N-succinyltransferase: dapD (Q9K23_21270).
  L-Homoserine <=> O-Phospho-L-homoserine. ATP + L-Homoserine <=> ADP + O-Phospho-L-homoserine (R01771, EC 2.7.1.39). Catalysed by homoserine kinase: thrB (Q9K23_03970).
  L-Homocysteine <=> L-Methionine. 5-Methyltetrahydrofolate + L-Homocysteine <=> Tetrahydrofolate + L-Methionine (R00946, EC 2.1.1.13). Catalysed by 5-methyltetrahydrofolate--homocysteine methyltransferase: metH (Q9K23_00890).
  L-Homocysteine <=> L-Methionine. 5-Methyltetrahydropteroyltri-L-glutamate + L-Homocysteine <=> Tetrahydropteroyltri-L-glutamate + L-Methionine (R04405, EC 2.1.1.14). Catalysed by 5-methyltetrahydropteroyltriglutamate--homocysteine methyltransferase: metE (Q9K23_04400).
  Cob(II)yrinate a,c diamide <=> Adenosyl cobyrinate a,c diamide. 2 ATP + 2 Cob(II)yrinate a,c diamide + [Reduced NADPH---hemoprotein reductase] <=> 2 Triphosphate + 2 Adenosyl cobyrinate a,c diamide + [Oxidized NADPH---hemoprotein reductase] (R12184, EC 2.5.1.17). Catalysed by cob(I)alamin adenosyltransferase: cobO (Q9K23_02510).
  Phenylacetic acid <=> Phenylacetyl-CoA. ATP + Phenylacetic acid + CoA <=> AMP + Diphosphate + Phenylacetyl-CoA (R02539, EC 6.2.1.30). Catalysed by phenylacetate-CoA ligase: paaK (Q9K23_17010).
  Phenylacetyl-CoA <=> 2-(1,2-Epoxy-1,2-dihydrophenyl)acetyl-CoA. Phenylacetyl-CoA + Oxygen + NADPH + H+ <=> 2-(1,2-Epoxy-1,2-dihydrophenyl)acetyl-CoA + H2O + NADP+ (R09838, EC 1.14.13.149). Catalysed by ring-1,2-phenylacetyl-CoA epoxidase subunit PaaA: paaA (Q9K23_16985); ring-1,2-phenylacetyl-CoA epoxidase subunit PaaB: paaB (Q9K23_16990).
  Nicotinate D-ribonucleotide <=> Deamino-NAD+. ATP + Nicotinate D-ribonucleotide <=> Diphosphate + Deamino-NAD+ (R03005, EC 2.7.7.18). Catalysed by nicotinate-nucleotide adenylyltransferase: nadD (Q9K23_22035).
  (Z)-But-2-ene-1,2,3-tricarboxylate <=> (2S,3R)-3-Hydroxybutane-1,2,3-tricarboxylate. (2S,3R)-3-Hydroxybutane-1,2,3-tricarboxylate <=> (Z)-But-2-ene-1,2,3-tricarboxylate + H2O (R04425, EC 4.2.1.99). Catalysed by aconitate hydratase A / 2-methylisocitrate dehydratase: acnA.
  (2S,3R)-3-Hydroxybutane-1,2,3-tricarboxylate <=> Succinate. (2S,3R)-3-Hydroxybutane-1,2,3-tricarboxylate <=> Pyruvate + Succinate (R00409, EC 4.1.3.30). Catalysed by isocitrate/methylisocitrate lyase: aceA (Q9K23_16345); methylisocitrate lyase: prpB (Q9K23_04445).
  Enzyme N6-(dihydrolipoyl)lysine <=> Enzyme N6-(lipoyl)lysine. Enzyme N6-(dihydrolipoyl)lysine + NAD+ <=> Enzyme N6-(lipoyl)lysine + NADH + H+ (R07618, EC 1.8.1.4). Catalysed by dihydrolipoyl dehydrogenase: lpdA.
  1-Deoxy-D-xylulose 5-phosphate <=> 2-C-Methyl-D-erythritol 4-phosphate. 2-C-Methyl-D-erythritol 4-phosphate + NADP+ <=> 1-Deoxy-D-xylulose 5-phosphate + NADPH + H+ (R05688, EC 1.1.1.267). Catalysed by 1-deoxy-D-xylulose-5-phosphate reductoisomerase: dxr (Q9K23_02595).
  2-C-Methyl-D-erythritol 2,4-cyclodiphosphate <=> 1-Hydroxy-2-methyl-2-butenyl 4-diphosphate. 2-C-Methyl-D-erythritol 2,4-cyclodiphosphate + 2 Reduced ferredoxin <=> 1-Hydroxy-2-methyl-2-butenyl 4-diphosphate + H2O + 2 Oxidized ferredoxin (R08689, EC 1.17.7.1). Catalysed by (E)-4-hydroxy-3-methylbut-2-enyl-diphosphate synthase: ispG (Q9K23_02585).
  2-C-Methyl-D-erythritol 2,4-cyclodiphosphate <=> 1-Hydroxy-2-methyl-2-butenyl 4-diphosphate. 1-Hydroxy-2-methyl-2-butenyl 4-diphosphate + H2O + Oxidized flavodoxin <=> 2-C-Methyl-D-erythritol 2,4-cyclodiphosphate + Reduced flavodoxin (R10859, EC 1.17.7.3). Catalysed by (E)-4-hydroxy-3-methylbut-2-enyl-diphosphate synthase: ispG.
  Benzoate <=> (1R,6S)-1,6-Dihydroxycyclohexa-2,4-diene-1-carboxylate. Benzoate + NADH + H+ + Oxygen <=> (1R,6S)-1,6-Dihydroxycyclohexa-2,4-diene-1-carboxylate + NAD+ (R05621, EC 1.14.12.10). Catalysed by benzoate/toluate 1,2-dioxygenase subunit alpha: benA (Q9K23_06920); benzoate/toluate 1,2-dioxygenase subunit beta: benB (Q9K23_06925).
  Toluate <=> cis-1,2-Dihydroxy-4-methylcyclohexa-3,5-diene-1-carboxylate. Toluate + Oxygen + NADH + H+ <=> cis-1,2-Dihydroxy-4-methylcyclohexa-3,5-diene-1-carboxylate + NAD+ (R05290, EC 1.14.12.-). Catalysed by benzoate/toluate 1,2-dioxygenase subunit alpha: benA; benzoate/toluate 1,2-dioxygenase subunit beta: benB.
  o-Toluate <=> 1,2-Dihydroxy-6-methylcyclohexa-3,5-dienecarboxylate. o-Toluate + Oxygen + NADH + H+ <=> 1,2-Dihydroxy-6-methylcyclohexa-3,5-dienecarboxylate + NAD+ (R05428, EC 1.14.12.-). Catalysed by benzoate/toluate 1,2-dioxygenase subunit alpha: benA; benzoate/toluate 1,2-dioxygenase subunit beta: benB.
  m-Methylbenzoate <=> 1,6-Dihydroxy-5-methylcyclohexa-2,4-dienecarboxylate. m-Methylbenzoate + NADH + Oxygen + H+ <=> 1,6-Dihydroxy-5-methylcyclohexa-2,4-dienecarboxylate + NAD+ (R05665, EC 1.14.12.-). Catalysed by benzoate/toluate 1,2-dioxygenase subunit alpha: benA; benzoate/toluate 1,2-dioxygenase subunit beta: benB.
  N-Acetyl-L-glutamate <=> N-Acetyl-L-glutamate 5-phosphate. ATP + N-Acetyl-L-glutamate <=> ADP + N-Acetyl-L-glutamate 5-phosphate (R02649, EC 2.7.2.8). Catalysed by acetylglutamate kinase: argB (Q9K23_24170).
  N-Acetyl-L-glutamate 5-phosphate <=> N-Acetyl-L-glutamate 5-semialdehyde. N-Acetyl-L-glutamate 5-semialdehyde + Orthophosphate + NADP+ <=> N-Acetyl-L-glutamate 5-phosphate + NADPH + H+ (R03443, EC 1.2.1.38). Catalysed by N-acetyl-gamma-glutamyl-phosphate reductase: argC (Q9K23_24160).
  Anthraniloyl-CoA <=> 2-Methylquinolin-4-ol. Anthraniloyl-CoA + 2 Malonyl-CoA <=> 2-Methylquinolin-4-ol + 3 CO2 + 3 CoA (R12049, EC 2.3.1.-). Catalysed by acyl carrier protein: acpM (Q9K23_22725).
  Pantetheine 4'-phosphate <=> Dephospho-CoA. ATP + Pantetheine 4'-phosphate <=> Diphosphate + Dephospho-CoA (R03035, EC 2.7.7.3). Catalysed by pantetheine-phosphate adenylyltransferase: coaD (Q9K23_02810).
  2-Dehydro-3-deoxy-D-arabino-heptonate 7-phosphate <=> 3-Dehydroquinate. 2-Dehydro-3-deoxy-D-arabino-heptonate 7-phosphate <=> 3-Dehydroquinate + Orthophosphate (R03083, EC 4.2.3.4). Catalysed by 3-dehydroquinate synthase: aroB (Q9K23_01595).
  3-Dehydroquinate <=> 3-Dehydroshikimate. 3-Dehydroquinate <=> 3-Dehydroshikimate + H2O (R03084, EC 4.2.1.10). Catalysed by 3-dehydroquinate dehydratase II: aroQ (Q9K23_11155).
  5-O-(1-Carboxyvinyl)-3-phosphoshikimate <=> Chorismate. 5-O-(1-Carboxyvinyl)-3-phosphoshikimate <=> Chorismate + Orthophosphate (R01714, EC 4.2.3.5). Catalysed by chorismate synthase: aroC (Q9K23_01605).
  Acetyl phosphate <=> Acetyl-CoA. Acetyl-CoA + Orthophosphate <=> CoA + Acetyl phosphate (R00230, EC 2.3.1.8). Catalysed by phosphate acetyltransferase: pta (Q9K23_15315).
  2-Oxo-3-hydroxy-4-phosphobutanoate <=> O-Phospho-4-hydroxy-L-threonine. O-Phospho-4-hydroxy-L-threonine + 2-Oxoglutarate <=> 2-Oxo-3-hydroxy-4-phosphobutanoate + L-Glutamate (R05085, EC 2.6.1.52). Catalysed by phosphoserine aminotransferase: serC.
  5,6-Dihydrouracil <=> 3-Ureidopropionate. 5,6-Dihydrouracil + H2O <=> 3-Ureidopropionate (R02269, EC 3.5.2.2). Catalysed by dihydropyrimidinase: hydA (Q9K23_00410).
  (R)-5,6-Dihydrothymine <=> (R)-3-Ureidoisobutyrate. (R)-5,6-Dihydrothymine + H2O <=> (R)-3-Ureidoisobutyrate (R03055, EC 3.5.2.2). Catalysed by dihydropyrimidinase: hydA.
  Carbamoyl phosphate <=> N-Carbamoyl-L-aspartate. Carbamoyl phosphate + L-Aspartate <=> Orthophosphate + N-Carbamoyl-L-aspartate (R01397, EC 2.1.3.2). Catalysed by aspartate carbamoyltransferase catalytic subunit: Q9K23_01565.
  Orotate + 5-Phospho-alpha-D-ribose 1-diphosphate <=> Orotidine 5'-phosphate. Orotidine 5'-phosphate + Diphosphate <=> Orotate + 5-Phospho-alpha-D-ribose 1-diphosphate (R01870, EC 2.4.2.10). Catalysed by orotate phosphoribosyltransferase: pyrE (Q9K23_17190).
  Orotidine 5'-phosphate <=> UMP. Orotidine 5'-phosphate <=> UMP + CO2 (R00965, EC 4.1.1.23). Catalysed by orotidine-5'-phosphate decarboxylase: pyrF (Q9K23_01540).
  Isocitrate <=> Glyoxylate. Isocitrate <=> Succinate + Glyoxylate (R00479, EC 4.1.3.1). Catalysed by isocitrate/methylisocitrate lyase: aceA.
  (2S)-Lactyl-2-diphospho-5'-guanosine + 7,8-Didemethyl-8-hydroxy-5-deazariboflavin <=> Coenzyme F420-0. 7,8-Didemethyl-8-hydroxy-5-deazariboflavin + (2S)-Lactyl-2-diphospho-5'-guanosine <=> Coenzyme F420-0 + GMP (R09398, EC 2.7.8.28). Catalysed by LPPG:FO 2-phospho-L-lactate transferase: cofD (Q9K23_21355).
  Dethiobiotin <=> Biotin. Dethiobiotin + Sulfur donor + 2 S-Adenosyl-L-methionine + 2 e- + 2 H+ <=> Biotin + 2 L-Methionine + 2 5'-Deoxyadenosine (R01078, EC 2.8.1.6). Catalysed by biotin synthase: bioB (Q9K23_23520).
  (S)-Allantoin <=> Allantoate. (S)-Allantoin + H2O <=> Allantoate (R02425, EC 3.5.2.5). Catalysed by allantoinase: puuE (Q9K23_02600).
  Allantoate <=> Urea. Allantoate + H2O <=> (S)-Ureidoglycolate + Urea (R02422, EC 3.5.3.4). Catalysed by allantoicase: alc (Q9K23_16485).
  D-Glucose 1-phosphate <=> ADP-glucose. ATP + D-Glucose 1-phosphate <=> Diphosphate + ADP-glucose (R00948, EC 2.7.7.27). Catalysed by glucose-1-phosphate adenylyltransferase: glgC (Q9K23_21340).
  Iminoaspartate <=> Quinolinate. Quinolinate + 2 H2O + Orthophosphate <=> Iminoaspartate + Glycerone phosphate (R04292, EC 2.5.1.72). Catalysed by quinolinate synthase: nadA (Q9K23_23545).
  (R)-Pantoate + beta-Alanine <=> Pantothenate. ATP + (R)-Pantoate + beta-Alanine <=> AMP + Diphosphate + Pantothenate (R02473, EC 6.3.2.1). Catalysed by pantoate--beta-alanine ligase: panC (Q9K23_16585).
  Pantothenate <=> D-4'-Phosphopantothenate. ATP + Pantothenate <=> ADP + D-4'-Phosphopantothenate (R03018, EC 2.7.1.33). Catalysed by type I pantothenate kinase: coaA (Q9K23_05270).
  L-Serine <=> Pyruvate. L-Serine <=> Pyruvate + Ammonia (R00220, EC 4.3.1.19). Catalysed by threonine dehydratase: ilvA.
  dTDP-glucose <=> dTDP-4-oxo-6-deoxy-D-glucose. dTDP-glucose <=> dTDP-4-oxo-6-deoxy-D-glucose + H2O (R06513, EC 4.2.1.46). Catalysed by dTDP-glucose 4,6-dehydratase: rfbB (Q9K23_09795).
  L-Glutamate <=> L-Glutamyl 5-phosphate. ATP + L-Glutamate <=> ADP + L-Glutamyl 5-phosphate (R00239, EC 2.7.2.11). Catalysed by glutamate 5-kinase: proB (Q9K23_02840).
  Sulfate <=> Adenylyl sulfate. ATP + Sulfate <=> Diphosphate + Adenylyl sulfate (R00529, EC 2.7.7.4). Catalysed by bifunctional enzyme CysN/CysC: cysC (Q9K23_05720), cysC (Q9K23_18060); sulfate adenylyltransferase subunit 2: cysD (Q9K23_05725), cysD (Q9K23_18055), cysD (Q9K23_22165).
  Adenylyl sulfate <=> 3'-Phosphoadenylyl sulfate. ATP + Adenylyl sulfate <=> ADP + 3'-Phosphoadenylyl sulfate (R00509, EC 2.7.1.25). Catalysed by bifunctional enzyme CysN/CysC: cysC.
  (R)-2-Methylmalate <=> 2-Methylmaleate. (R)-2-Methylmalate <=> 2-Methylmaleate + H2O (R03896, EC 4.2.1.35). Catalysed by 3-isopropylmalate/(R)-2-methylmalate dehydratase large subunit: leuC; 3-isopropylmalate/(R)-2-methylmalate dehydratase small subunit: leuD.
  2-Methylmaleate <=> D-erythro-3-Methylmalate. 2-Methylmaleate + H2O <=> D-erythro-3-Methylmalate (R03898, EC 4.2.1.35). Catalysed by 3-isopropylmalate/(R)-2-methylmalate dehydratase large subunit: leuC; 3-isopropylmalate/(R)-2-methylmalate dehydratase small subunit: leuD.
  (S)-5-Oxo-2,5-dihydrofuran-2-acetate <=> 2-Oxo-2,3-dihydrofuran-5-acetate (R06990, EC 5.3.3.4). Catalysed by muconolactone D-isomerase: catC (Q9K23_06905).
  4-Aminobutanoate <=> Succinate semialdehyde. 4-Aminobutanoate + 2-Oxoglutarate <=> Succinate semialdehyde + L-Glutamate (R01648, EC 2.6.1.19). Catalysed by 4-aminobutyrate aminotransferase / (S)-3-amino-2-methylpropionate transaminase / 5-aminovalerate transaminase: gabT.
  alpha-D-Glucose 6-phosphate <=> D-Glucose 1-phosphate. D-Glucose 1-phosphate <=> alpha-D-Glucose 6-phosphate (R00959, EC 5.4.2.2). Catalysed by phosphoglucomutase: pgm.
  Nitrite <=> Ammonia. Ammonia + 3 NAD+ + 2 H2O <=> Nitrite + 3 NADH + 3 H+ (R00787, EC 1.7.1.4). Catalysed by nitrite reductase [NAD(P)H] large subunit: nirB (Q9K23_06425).
  Nitrite <=> Ammonia. Ammonia + 3 NADP+ + 2 H2O <=> Nitrite + 3 NADPH + 3 H+ (R00789, EC 1.7.1.4). Catalysed by nitrite reductase [NAD(P)H] large subunit: nirB.
  UDP-alpha-D-galactose <=> UDP-alpha-D-galactofuranose (R00505, EC 5.4.99.9). Catalysed by UDP-galactopyranose mutase: glf (Q9K23_11250).
  Ubiquinone + NADH + H+ => Ubiquinol + NAD+. Ubiquinone + NADH + H+ + 4 H+ <=> Ubiquinol + NAD+ + 4 H+ (R11945, EC 7.1.1.2). Catalysed by NADH-quinone oxidoreductase subunit H: nuoH (Q9K23_10805); NADH-quinone oxidoreductase subunit L: nuoL (Q9K23_10825); NADH-quinone oxidoreductase subunit N: nuoN (Q9K23_10835).
  D-Ribose 5-phosphate + D-Glyceraldehyde 3-phosphate + L-Glutamine <=> Pyridoxal phosphate. D-Ribose 5-phosphate + D-Glyceraldehyde 3-phosphate + L-Glutamine <=> Pyridoxal phosphate + L-Glutamate + 3 H2O + Orthophosphate (R10089, EC 4.3.3.6). Catalysed by pyridoxal 5'-phosphate synthase pdxS subunit: pdxS (Q9K23_01770).
  2-Oxoadipate <=> Glutaryl-CoA. 2-Oxoadipate + CoA + NAD+ <=> Glutaryl-CoA + CO2 + NADH + H+ (R01933, EC 1.2.1.-). Catalysed by dihydrolipoyl dehydrogenase: lpdA.
  3-Oxopropanoate <=> beta-Alanine. beta-Alanine + 2-Oxoglutarate <=> 3-Oxopropanoate + L-Glutamate (R00908, EC 2.6.1.19). Catalysed by 4-aminobutyrate aminotransferase / (S)-3-amino-2-methylpropionate transaminase / 5-aminovalerate transaminase: gabT.
  Propanoyl-CoA <=> Propanoyl phosphate. Propanoyl-CoA + Orthophosphate <=> Propanoyl phosphate + CoA (R00921, EC 2.3.1.8). Catalysed by phosphate acetyltransferase: pta.
  L-Glutamate <=> L-Glutamine. L-Glutamine + H2O <=> L-Glutamate + Ammonia (R00256, EC 3.5.1.2, 6.3.5.5). Catalysed by carbamoyl-phosphate synthase large subunit: carB; carbamoyl-phosphate synthase small subunit: carA; phosphoribosylformylglycinamidine synthase subunit PurQ / glutaminase: purQ.
  L-Glutamate <=> D-Glutamate (R00260, EC 5.1.1.3). Catalysed by glutamate racemase: murI (Q9K23_03630).
  Acetaldehyde <=> Acetate. Acetaldehyde + NADP+ + H2O <=> Acetate + NADPH + H+ (R00711, EC 1.2.1.-). Catalysed by aldehyde dehydrogenase: Q9K23_11585.
  Pyruvate <=> Acetyl-CoA. Pyruvate + CoA + NAD+ <=> Acetyl-CoA + CO2 + NADH + H+ (R00209, EC 1.2.1.104). Catalysed by pyruvate dehydrogenase E1 component: aceE (Q9K23_22740); dihydrolipoyl dehydrogenase: lpdA.
  Phosphoenolpyruvate <=> Pyruvate. Nucleoside triphosphate + Pyruvate <=> NDP + Phosphoenolpyruvate (R02320, EC 2.7.1.40). Catalysed by pyruvate kinase: pyk.
  Enolpyruvoyl-2-diphospho-5'-guanosine <=> Dehydro coenzyme F420-0. Enolpyruvoyl-2-diphospho-5'-guanosine + 7,8-Didemethyl-8-hydroxy-5-deazariboflavin <=> GMP + Dehydro coenzyme F420-0 (R12648, EC 2.7.8.28). Catalysed by LPPG:FO 2-phospho-L-lactate transferase: cofD.
  2-Oxoglutarate <=> Succinyl-CoA. 2-Oxoglutarate + CoA + NAD+ <=> Succinyl-CoA + CO2 + NADH + H+ (R08549, EC 1.2.1.105). Catalysed by dihydrolipoyl dehydrogenase: lpdA.
  D-Glutamate <=> D-Glutamine. D-Glutamine + H2O <=> D-Glutamate + Ammonia (R01579, EC 3.5.1.2). Catalysed by phosphoribosylformylglycinamidine synthase subunit PurQ / glutaminase: purQ.
  (S)-3-Hydroxyisobutyrate <=> (S)-Methylmalonate semialdehyde. (S)-3-Hydroxyisobutyrate + NAD+ <=> (S)-Methylmalonate semialdehyde + NADH + H+ (R05066, EC 1.1.1.31). Catalysed by 3-hydroxyisobutyrate dehydrogenase: mmsB (Q9K23_07230).
  (S)-Methylmalonate semialdehyde <=> L-3-Aminoisobutanoate. L-3-Aminoisobutanoate + 2-Oxoglutarate <=> (S)-Methylmalonate semialdehyde + L-Glutamate (R04188, EC 2.6.1.22). Catalysed by 4-aminobutyrate aminotransferase / (S)-3-amino-2-methylpropionate transaminase / 5-aminovalerate transaminase: gabT.
  L-Phenylalanine <=> 2-Phenylacetamide. L-Phenylalanine + Oxygen <=> 2-Phenylacetamide + CO2 (R00698, EC 1.11.1.21). Catalysed by catalase-peroxidase: katG (Q9K23_24875).
  4-Coumaryl alcohol <=> p-Hydroxyphenyl lignin (R04007, EC 1.11.1.21). Catalysed by catalase-peroxidase: katG.
  Coniferyl alcohol <=> Guaiacyl lignin (R02596, EC 1.11.1.21). Catalysed by catalase-peroxidase: katG.
  Sinapyl alcohol <=> Syringyl lignin (R03919, EC 1.11.1.21). Catalysed by catalase-peroxidase: katG.
  Itaconate <=> Itaconyl-CoA. ATP + Itaconate + CoA <=> ADP + Orthophosphate + Itaconyl-CoA (R02404, EC 6.2.1.5). Catalysed by succinyl-CoA synthetase alpha subunit: sucD; succinyl-CoA synthetase beta subunit: sucC.
  2-Deoxy-5-keto-D-gluconic acid 6-phosphate <=> 2-Deoxy-5-keto-D-gluconic acid. 2-Deoxy-5-keto-D-gluconic acid + ATP <=> 2-Deoxy-5-keto-D-gluconic acid 6-phosphate + ADP (R05661, EC 2.7.1.92). Catalysed by 5-dehydro-2-deoxygluconokinase: iolC (Q9K23_19945).
  GDP <=> GTP. GTP + Pyruvate <=> GDP + Phosphoenolpyruvate (R00430, EC 2.7.1.40). Catalysed by pyruvate kinase: pyk.
  Guanine <=> GMP. GMP + Diphosphate <=> Guanine + 5-Phospho-alpha-D-ribose 1-diphosphate (R01229, EC 2.4.2.8). Catalysed by hypoxanthine phosphoribosyltransferase: hpt (Q9K23_16540).
  Xanthine <=> Xanthosine 5'-phosphate. Xanthosine 5'-phosphate + Diphosphate <=> Xanthine + 5-Phospho-alpha-D-ribose 1-diphosphate (R02142, EC 2.4.2.8). Catalysed by hypoxanthine phosphoribosyltransferase: hpt.
  Tetrahydrofolate <=> 10-Formyltetrahydrofolate. 10-Formyltetrahydrofolate + H2O <=> Formate + Tetrahydrofolate (R00944, EC 3.5.1.10). Catalysed by formyltetrahydrofolate deformylase: purU (Q9K23_17365).
  Tetrahydrofolate <=> 10-Formyltetrahydrofolate. L-Methionyl-tRNA + 10-Formyltetrahydrofolate <=> Tetrahydrofolate + N-Formylmethionyl-tRNA (R03940, EC 2.1.2.9). Catalysed by methionyl-tRNA formyltransferase: fmt (Q9K23_01470).
  dATP <=> dADP. dATP + Pyruvate <=> dADP + Phosphoenolpyruvate (R01138, EC 2.7.1.40). Catalysed by pyruvate kinase: pyk.
  Dimethyl sulfone <=> Methanesulfonic acid. Dimethyl sulfone + 2 Reduced FMN + 2 Oxygen <=> Methanesulfonic acid + Formaldehyde + 2 FMN + 2 H2O (R10203, EC 1.14.14.35). Catalysed by dimethylsulfone monooxygenase: sfnG (Q9K23_05625).
  Cob(I)yrinate a,c diamide <=> Adenosyl cobyrinate a,c diamide. Cob(I)yrinate a,c diamide + ATP <=> Adenosyl cobyrinate a,c diamide + Triphosphate (R05220, EC 2.5.1.17). Catalysed by cob(I)alamin adenosyltransferase: cobO.
  IMP <=> Hypoxanthine. IMP + Diphosphate <=> Hypoxanthine + 5-Phospho-alpha-D-ribose 1-diphosphate (R01132, EC 2.4.2.8). Catalysed by hypoxanthine phosphoribosyltransferase: hpt.
  IMP <=> GMP. IMP + Ammonia + NADP+ <=> GMP + NADPH + H+ (R01134, EC 1.7.1.7). Catalysed by GMP reductase: Q9K23_24690.
  D-Fructose 1-phosphate <=> Glycerone phosphate. D-Fructose 1-phosphate <=> Glycerone phosphate + D-Glyceraldehyde (R02568, EC 4.1.2.13). Catalysed by fructose-bisphosphate aldolase, class II: fbaA.
  dCTP <=> dUTP. dCTP + H2O <=> dUTP + Ammonia (R02325, EC 3.5.4.13). Catalysed by dCTP deaminase: dcd (Q9K23_16140).
  L-Serine <=> 5,10-Methylenetetrahydromethanopterin. L-Serine + 5,6,7,8-Tetrahydromethanopterin <=> 5,10-Methylenetetrahydromethanopterin + Glycine + H2O (R09099, EC 2.1.2.1). Catalysed by glycine hydroxymethyltransferase: glyA.
  Uroporphyrinogen I <=> Coproporphyrinogen I. Uroporphyrinogen I <=> Coproporphyrinogen I + 4 CO2 (R04972, EC 4.1.1.37). Catalysed by uroporphyrinogen decarboxylase: hemE.
  alpha-D-Ribose 1-phosphate <=> D-Ribose 5-phosphate (R01057, EC 5.4.2.2). Catalysed by phosphoglucomutase: pgm.
  UMP <=> Uracil. UMP + Diphosphate <=> Uracil + 5-Phospho-alpha-D-ribose 1-diphosphate (R00966, EC 2.4.2.9). Catalysed by pyrimidine operon attenuation protein / uracil phosphoribosyltransferase: pyrR (Q9K23_01570).
  Toluate <=> cis-1,2-Dihydroxy-4-methylcyclohexa-3,5-diene-1-carboxylate. Toluate + Oxygen + NADPH + H+ <=> cis-1,2-Dihydroxy-4-methylcyclohexa-3,5-diene-1-carboxylate + NADP+ (R05291, EC 1.14.12.-). Catalysed by benzoate/toluate 1,2-dioxygenase subunit alpha: benA; benzoate/toluate 1,2-dioxygenase subunit beta: benB.
  3-Hydroxyanthranilate <=> Cinnavalininate. 2 3-Hydroxyanthranilate + 4 Oxygen <=> Cinnavalininate + 2 Superoxide + 2 Hydrogen peroxide + 2 H+ (R02670, EC 1.11.1.21). Catalysed by catalase-peroxidase: katG.
  Nicotinate D-ribonucleotide <=> Deamino-NAD+. Deamino-NAD+ + H2O <=> AMP + Nicotinate D-ribonucleotide (R03004, EC 3.6.1.22). Catalysed by NAD+ diphosphatase: nudC (Q9K23_20405).
  dGDP <=> dGTP. dGTP + Pyruvate <=> dGDP + Phosphoenolpyruvate (R01858, EC 2.7.1.40). Catalysed by pyruvate kinase: pyk.
  L-Alanine <=> Pyruvate. L-Alanine + NAD+ + H2O <=> Pyruvate + Ammonia + NADH + H+ (R00396, EC 1.4.1.1). Catalysed by alanine dehydrogenase: ald (Q9K23_09510).
  (1R,6S)-1,6-Dihydroxycyclohexa-2,4-diene-1-carboxylate <=> Benzoate. Benzoate + NADPH + H+ + Oxygen <=> (1R,6S)-1,6-Dihydroxycyclohexa-2,4-diene-1-carboxylate + NADP+ (R05622, EC 1.14.12.10). Catalysed by benzoate/toluate 1,2-dioxygenase subunit alpha: benA; benzoate/toluate 1,2-dioxygenase subunit beta: benB.
  Methylamine <=> N-Methyl-L-glutamate. Methylamine + L-Glutamate <=> Ammonia + N-Methyl-L-glutamate (R01586, EC 2.1.1.21). Catalysed by methylamine---glutamate N-methyltransferase subunit A: Q9K23_12130.
  Propanoate <=> Propanoyl-CoA. ATP + Propanoate + CoA <=> AMP + Diphosphate + Propanoyl-CoA (R00925, EC 6.2.1.17). Catalysed by propionyl-CoA synthetase: Q9K23_20495.
  UDP-L-arabinose <=> UDP-L-arabinofuranose (R09009, EC 5.4.99.9). Catalysed by UDP-galactopyranose mutase: glf.
  sn-Glycerol 3-phosphate <=> Glycerol. ATP + Glycerol <=> ADP + sn-Glycerol 3-phosphate (R00847, EC 2.7.1.30). Catalysed by glycerol kinase: glpK (Q9K23_04530).
  Cys-Gly <=> Glycine + L-Cysteine. Cys-Gly + H2O <=> L-Cysteine + Glycine (R00899, EC 3.4.11.2). Catalysed by aminopeptidase N: pepN (Q9K23_02970).
  R-S-Cysteinylglycine <=> S-Substituted L-cysteine. R-S-Cysteinylglycine + H2O <=> S-Substituted L-cysteine + Glycine (R04951, EC 3.4.11.2). Catalysed by aminopeptidase N: pepN.
  ITP <=> IDP. ATP + IDP <=> ADP + ITP (R00722, EC 2.7.4.6). Catalysed by nucleoside-diphosphate kinase: ndk.
  Cob(I)alamin <=> Cobamide coenzyme. ATP + Cob(I)alamin <=> Triphosphate + Cobamide coenzyme (R01492, EC 2.5.1.17). Catalysed by cob(I)alamin adenosyltransferase: cobO.
  Nicotinamide D-ribonucleotide <=> NAD+. NAD+ + H2O <=> AMP + Nicotinamide D-ribonucleotide (R00103, EC 3.6.1.22). Catalysed by NAD+ diphosphatase: nudC.
  Nicotinamide D-ribonucleotide <=> NAD+. ATP + Nicotinamide D-ribonucleotide <=> Diphosphate + NAD+ (R00137, EC 2.7.7.18). Catalysed by nicotinate-nucleotide adenylyltransferase: nadD.
  Pantetheine <=> Pantetheine 4'-phosphate. ATP + Pantetheine <=> ADP + Pantetheine 4'-phosphate (R02971, EC 2.7.1.33). Catalysed by type I pantothenate kinase: coaA.
  2-Carboxy-2,5-dihydro-5-oxofuran-2-acetate <=> 2-Oxo-2,3-dihydrofuran-5-acetate. 2-Carboxy-2,5-dihydro-5-oxofuran-2-acetate <=> 2-Oxo-2,3-dihydrofuran-5-acetate + CO2 (R03470, EC 4.1.1.44). Catalysed by 4-carboxymuconolactone decarboxylase: pcaC (Q9K23_00120).
  Carbamate <=> Carbamoyl phosphate. ATP + Carbamate <=> ADP + Carbamoyl phosphate (R01395, EC 6.3.5.5). Catalysed by carbamoyl-phosphate synthase large subunit: carB; carbamoyl-phosphate synthase small subunit: carA.
  Glutaminyl-tRNA <=> L-Glutamyl-tRNA(Gln). Glutaminyl-tRNA + L-Glutamate + Orthophosphate + ADP <=> L-Glutamyl-tRNA(Gln) + L-Glutamine + ATP + H2O (R03905, EC 6.3.5.7). Catalysed by aspartyl-tRNA(Asn)/glutamyl-tRNA(Gln) amidotransferase subunit A: gatA (Q9K23_21780); aspartyl-tRNA(Asn)/glutamyl-tRNA(Gln) amidotransferase subunit B: gatB (Q9K23_21815).
  Selenohomocysteine <=> L-Selenomethionine. Selenohomocysteine + 5-Methyltetrahydropteroyltri-L-glutamate <=> L-Selenomethionine + Tetrahydropteroyltri-L-glutamate (R09365, EC 2.1.1.13, 2.1.1.14). Catalysed by 5-methyltetrahydrofolate--homocysteine methyltransferase: metH; 5-methyltetrahydropteroyltriglutamate--homocysteine methyltransferase: metE.
  Cobalt-precorrin 3 <=> Cobalt-precorrin 4. Cobalt-precorrin 3 + S-Adenosyl-L-methionine <=> Cobalt-precorrin 4 + S-Adenosyl-L-homocysteine (R05809, EC 2.1.1.131). Catalysed by precorrin-2 C20-methyltransferase / precorrin-3B C17-methyltransferase: cobJ.
  2-Fluorobenzoate <=> 2-Fluorocyclohexadiene-cis,cis-1,2-diol-1-carboxylate. 2-Fluorobenzoate + NADH + H+ + Oxygen <=> 2-Fluorocyclohexadiene-cis,cis-1,2-diol-1-carboxylate + NAD+ (R08100, EC 1.14.12.10). Catalysed by benzoate/toluate 1,2-dioxygenase subunit alpha: benA; benzoate/toluate 1,2-dioxygenase subunit beta: benB.
  3-Fluorobenzoate <=> 5-Fluorocyclohexadiene-cis,cis-1,2-diol-1-carboxylate. 3-Fluorobenzoate + NADH + H+ + Oxygen <=> 5-Fluorocyclohexadiene-cis,cis-1,2-diol-1-carboxylate + NAD+ (R08109, EC 1.14.12.10). Catalysed by benzoate/toluate 1,2-dioxygenase subunit alpha: benA; benzoate/toluate 1,2-dioxygenase subunit beta: benB.
  4-Fluorobenzoate <=> 4-Fluorocyclohexadiene-cis,cis-1,2-diol-1-carboxylate. 4-Fluorobenzoate + NADH + H+ + Oxygen <=> 4-Fluorocyclohexadiene-cis,cis-1,2-diol-1-carboxylate + NAD+ (R08110, EC 1.14.12.10). Catalysed by benzoate/toluate 1,2-dioxygenase subunit alpha: benA; benzoate/toluate 1,2-dioxygenase subunit beta: benB.

Other genes on the map
  atpA (Q9K23_03880): F-type H+/Na+-transporting ATPase subunit alpha [K02111; EC 7.1.2.2, 7.2.2.1]
  atpD (Q9K23_03870): F-type H+/Na+-transporting ATPase subunit beta [K02112; EC 7.1.2.2, 7.2.2.1]
  ctaD (Q9K23_21465): cytochrome c oxidase subunit I [K02274; EC 7.1.1.9]
  pks13 (Q9K23_11195): polyketide synthase Pks13 [K12437]

Modules complete in this genome
  De novo purine biosynthesis, PRPP + glutamine => IMP (M00048)
  Adenine ribonucleotide biosynthesis, IMP => ADP,ATP (M00049)
  Deoxyribonucleotide biosynthesis, ADP/GDP/CDP/UDP => dATP/dGTP/dCTP/dUTP (M00053)
  Succinate dehydrogenase, prokaryotes (M00149)
  Citrate cycle, first carbon oxidation, oxaloacetate => 2-oxoglutarate (M00010)
  Citrate cycle, second carbon oxidation, 2-oxoglutarate => oxaloacetate (M00011)
  Glyoxylate cycle (M00012)
  Cytochrome c oxidase, prokaryotes (M00155)
  UDP-Glc biosynthesis, Glc => UDP-Glc (M00549)
  Isoleucine biosynthesis, threonine => 2-oxobutanoate => isoleucine (M00570)
  F-type ATPase, prokaryotes and chloroplasts (M00157)
  Phosphate acetyltransferase-acetate kinase pathway, acetyl-CoA => acetate (M00579)
  Glycogen biosynthesis, glucose-1P => glycogen/starch (M00854)
  Lipoic acid biosynthesis, plants and bacteria, octanoyl-ACP => dihydrolipoyl-E2/H (M00881)
  UDP-GlcNAc biosynthesis, prokaryotes, Fru-6P => UDP-GlcNAc (M00909)
  UDP-MurNAc biosynthesis, Fru-6P => UDP-MurNAc (M00995)
  UDP-Galf biosynthesis, UDP-Glc => UDP-Galf (M01004)
  Methylcitrate cycle (M00982)
